# Cardiolipin Biosynthesis CL(i-12:0/a-15:0/a-17:0/i-22:0) (SMP0049837, PW050745)

Organism: Homo sapiens
Category: Disease

## Reactions
1. NADH + Dihydroxyacetone phosphate + Hydrogen Ion => NAD + Glycerol 3-phosphate; catalyst: Glycerol-3-phosphate dehydrogenase [NAD(+)], cytoplasmic (GPD1)
2. Isododecanoyl-CoA + Glycerol 3-phosphate => Coenzyme A + LPA(i-12:0/0:0); catalyst: Glycerol-3-phosphate acyltransferase 1, mitochondrial (GPAM)
3. LPA(i-12:0/0:0) + Anteisopentadecanoyl-CoA => Coenzyme A + PA(i-12:0/a-15:0); catalyst: 1-acyl-sn-glycerol-3-phosphate acyltransferase epsilon (AGPAT5)
4. Cytidine triphosphate + PA(i-12:0/a-15:0) => CDP-DG(i-12:0/a-15:0) + Pyrophosphate; catalyst: Phosphatidate cytidylyltransferase 2 (CDS2); EC 2.7.7.41
5. CDP-DG(i-12:0/a-15:0) + Glycerol 3-phosphate => Cytidine monophosphate + PGP(i-12:0/a-15:0); catalyst: CDP-diacylglycerol--glycerol-3-phosphate 3-phosphatidyltransferase, mitochondrial (PGS1); EC 2.7.8.5
6. Water + PGP(i-12:0/a-15:0) => PG(i-12:0/a-15:0) + Phosphate; catalyst: Phosphatidylglycerophosphatase and protein-tyrosine phosphatase 1 (PTPMT1)
7. CDP-DG(a-17:0/i-22:0) + PG(i-12:0/a-15:0) => Cytidine monophosphate + CL(i-12:0/a-15:0/a-17:0/i-22:0); catalyst: Cardiolipin synthase (CRLS1)

## Linked pathways
Glycolysis via Dihydroxyacetone phosphate

## Proteins
Phosphatidate cytidylyltransferase 2 (CDS2, O95674); Cardiolipin synthase (CRLS1, Q9UJA2); CDP-diacylglycerol--glycerol-3-phosphate 3-phosphatidyltransferase, mitochondrial (PGS1, Q32NB8); Glycerol-3-phosphate acyltransferase 1, mitochondrial (GPAM, Q9HCL2); Glycerol-3-phosphate dehydrogenase [NAD(+)], cytoplasmic (GPD1, P21695); Phosphatidylglycerophosphatase and protein-tyrosine phosphatase 1 (PTPMT1, Q8WUK0); 1-acyl-sn-glycerol-3-phosphate acyltransferase epsilon (AGPAT5, Q9NUQ2)

## Metabolites
Anteisopentadecanoyl-CoA; CDP-DG(a-17:0/i-22:0); CDP-DG(i-12:0/a-15:0); CL(i-12:0/a-15:0/a-17:0/i-22:0); Coenzyme A; Cytidine monophosphate; Cytidine triphosphate; Dihydroxyacetone phosphate; Glycerol 3-phosphate; Hydrogen Ion; Isododecanoyl-CoA; LPA(i-12:0/0:0); NAD; NADH; PA(i-12:0/a-15:0); PG(i-12:0/a-15:0); PGP(i-12:0/a-15:0); Phosphate; Pyrophosphate; Water

## Summary
Cardiolipin (CL) is an important component of the inner mitochondrial membrane where it constitutes about 20% of the total lipid composition. It is essential for the optimal function of numerous enzymes that are involved in mitochondrial energy metabolism. (Wikipedia) Cardiolipin biosynthesis occurs mainly in the mitochondria, but there also exists an alternative synthesis route for CDP-diacylglycerol that takes place in the endoplasmic reticulum. This second route may supplement this pathway. All membrane-localized enzymes are coloured dark green in the image. First, dihydroxyacetone phosphate (or glycerone phosphate) from glycolysis is used by the cytosolic enzyme glycerol-3-phosphate dehydrogenase [NAD(+)] to synthesize sn-glycerol 3-phosphate. Second, the mitochondrial outer membrane enzyme glycerol-3-phosphate acyltransferase esterifies an acyl-group to the sn-1 position of sn-glycerol 3-phosphate to form 1-acyl-sn-glycerol 3-phosphate (lysophosphatidic acid or LPA). Third, the enzyme 1-acyl-sn-glycerol-3-phosphate acyltransferase converts LPA into phosphatidic acid (PA or 1,2-diacyl-sn-glycerol 3-phosphate) by esterifying an acyl-group to the sn-2 position of the glycerol backbone. PA is then transferred to the inner mitochondrial membrane to continue cardiolipin synthesis. Fourth, magnesium-dependent phosphatidate cytidylyltransferase catalyzes the conversion of PA into CDP-diacylglycerol. Fifth, CDP-diacylglycerol--glycerol-3-phosphate 3-phosphatidyltransferase synthesizes phosphatidylglycerophosphate (PGP). Sixth, phosphatidylglycerophosphatase and protein-tyrosine phosphatase dephosphorylates PGP to form phosphatidylglycerol (PG). Last, cardiolipin synthase catalyzes the synthesis of cardiolipin by transferring a phosphatidyl group from a second CDP-diacylglycerol to PG. It requires a divalent metal cation cofactor. Newly synthesized cardiolipins undergo remodeling, a process carried out by the enzyme tafazzin. A mutated tafazzin gene disrupts this post-synthetic remodeling and causes Barth syndrome (BTHS), an X-linked human disease (PMID: 16973164). BTHS patients seem to lack acyl specificity and consequently, many potential cardiolipin species can exist (PMID: 16226238).

## References
PMID 16678169, PMID 21173190, PMID 22409430, PMID 18238778, PMID 16460752, PMID 24549054, PMID 7772607, PMID 14702039, PMID 17974005